Glycerophospholipid metabolism in Porphyromonas asaccharolytica DSM 20707
Subsystem of AGORA2 Porphyromonas asaccharolytica DSM 20707, a genome-scale metabolic model of Porphyromonas asaccharolytica DSM 20707, version 2.01. It holds 70 reactions and 8 genes.
Reactions are grouped by the subsystem they have in other AGORA2 strains.

1. 1-tetradecanoyl-sn-glycerol 3-phosphate O-acyltransferase (n-C12:0) (AGPAT120), EC 2.3.1.51
   1-acyl-sn-glycerol 3-phosphate(2-) + Dodecanoyl-ACP (n-C12:0ACP) → acyl carrier protein + 1,2-didodecanoyl-sn-glycerol 3-phosphate  (cytoplasm)
   Genes: g.3543.peg.832

2. 2-methylbutanoyl-CoA[acyl-carrier-protein] transferase (2MBCOATA), EC 2.3.1.180
   2-methylbutanoyl-CoA(4-) + acyl carrier protein ⇌ 2-methylbutanoyl-ACP,2-methylbutyryl-ACP + CoA  (cytoplasm)
   Genes: g.3543.peg.499

3. 14-methyl-hexa-decanoyl-ACP[acyl-carrier-protein] transferase (AIHPDCOATA), EC 2.3.1.180
   14-methyl-hexa-decanoyl-ACP + CoA ⇌ acyl carrier protein + fa12coa,Anteiso-C17:0 CoA Anteisoheptadecanoyl-CoA  (cytoplasm)
   Genes: g.3543.peg.499

4. 12-methyl-tetra-decanoyl-ACP[acyl-carrier-protein] transferase (AIPDCOATA), EC 2.3.1.180
   12-methyl-tetra-decanoyl-ACP + CoA ⇌ acyl carrier protein + fa4coa,Anteiso-C15:0 CoA Anteisopentadecanoyl-CoA  (cytoplasm)
   Genes: g.3543.peg.499

5. 2-methylpropionyl-CoA[acyl-carrier-protein] transferase (IBCOATA), EC 2.3.1.180
   acyl carrier protein + isobutyryl-CoA(4-) ⇌ 2-methylpropionyl-ACP,isobutyryl-ACP + CoA  (cytoplasm)
   Genes: g.3543.peg.499

6. 14-methyl-pentadecanoyl-ACP[acyl-carrier-protein] transferase (IHDCOATA), EC 2.3.1.180
   14-methyl-pentadecanoyl-ACP + CoA ⇌ acyl carrier protein + fa6coa,Iso-C16:0 CoA Isohexadecanoyl-CoA  (cytoplasm)
   Genes: g.3543.peg.499

7. 15-methyl-hexa-decanoyl-ACP[acyl-carrier-protein] transferase (IHPDCOATA), EC 2.3.1.180
   15-methyl-hexa-decanoyl-ACP + CoA ⇌ acyl carrier protein + fa11coa, Iso-C17:0 CoA Isoheptadecanoyl-CoA  (cytoplasm)
   Genes: g.3543.peg.499

8. 13-methyl-tetra-decanoyl-ACP[acyl-carrier-protein] transferase (IPDCOATA), EC 2.3.1.180
   13-methyl-tetra-decanoyl-ACP + CoA ⇌ acyl carrier protein + fa3coa,Iso-C15:0 CoA Isopentadecanoyl-CoA  (cytoplasm)
   Genes: g.3543.peg.499

9. 12-methyl-tridecanoyl-ACP[acyl-carrier-protein] transferase (ITDCOATA), EC 2.3.1.180
   12-methyl-tridecanoyl-ACP + CoA ⇌ acyl carrier protein + fa1coa,Iso-C14:0 CoA Isotetradecanoyl-CoA  (cytoplasm)
   Genes: g.3543.peg.499

10. 3-methylbutanoyl-CoA[acyl-carrier-protein] transferase (IVCOATA), EC 2.3.1.180
   acyl carrier protein + Isovaleryl-CoA ⇌ 3-methylbutanoyl-ACP,isovaleryl-ACP + CoA  (cytoplasm)
   Genes: g.3543.peg.499

11. hexadecanoyl-ACP[acyl-carrier-protein] transferase (PMTCOATA), EC 2.3.1.180
   CoA + Palmitoyl-ACP (n-C16:0ACP) ⇌ acyl carrier protein + Palmitoyl-CoA (n-C16:0CoA)  (cytoplasm)
   Genes: g.3543.peg.499

12. stearyl-ACP[acyl-carrier-protein] transferase (STCOATA), EC 2.3.1.180
   CoA + Octadecanoyl-ACP (n-C18:0ACP) ⇌ acyl carrier protein + Stearoyl-CoA (n-C18:0CoA)  (cytoplasm)
   Genes: g.3543.peg.499

13. tetradecanoyl-ACP[acyl-carrier-protein] transferase (TDCOATA), EC 2.3.1.180
   CoA + Myristoyl-ACP (n-C14:0ACP) ⇌ acyl carrier protein + Tetradecanoyl-CoA (n-C14:0CoA)  (cytoplasm)
   Genes: g.3543.peg.499

14. myristoyl-1-acylglycerol-3-phosphate O-acyltransferase (ACOAAGPAT140), EC 2.3.1.51
   1-tetradecanoyl-sn-glycerol 3-phosphate + Tetradecanoyl-CoA (n-C14:0CoA) → CoA + 1,2-ditetradecanoyl-sn-glycerol 3-phosphate  (cytoplasm)
   Genes: g.3543.peg.832

15. CDP-diacylglycerol synthetase (n-C14:0) (DASYN140), EC 2.7.7.41
   CTP + H+ + 1,2-ditetradecanoyl-sn-glycerol 3-phosphate → CDP-1,2-ditetradecanoylglycerol + Diphosphate  (cytoplasm)
   Genes: g.3543.peg.1265

16. stearoyl-1-acylglycerol-3-phosphate O-acyltransferase (ACOAAGPAT180), EC 2.3.1.51
   1-octadecanoyl-sn-glycerol 3-phosphate + Stearoyl-CoA (n-C18:0CoA) → CoA + 1,2-dioctadecanoyl-sn-glycerol 3-phosphate  (cytoplasm)
   Genes: g.3543.peg.832

17. CDP-diacylglycerol synthetase (n-C18:0) (DASYN180), EC 2.7.7.41
   CTP + H+ + 1,2-dioctadecanoyl-sn-glycerol 3-phosphate → CDP-1,2-dioctadecanoylglycerol + Diphosphate  (cytoplasm)
   Genes: g.3543.peg.1265

18. Phosphatidylglycerol synthase (n-C18:0) (PGSA180), EC 2.7.8.5
   CDP-1,2-dioctadecanoylglycerol + Glycerol 3-phosphate → CMP + H+ + Phosphatidylglycerophosphate (dioctadecanoyl, n-C18:0)  (cytoplasm)

19. phosphatidylglycerol phosphate phosphatase (n-C18:0) (PGPP180), EC 3.1.3.27
   H2O + Phosphatidylglycerophosphate (dioctadecanoyl, n-C18:0) → Phosphatidylglycerol (dioctadecanoyl, n-C18:0) + phosphate  (cytoplasm)

20. stearoyl-cardiolipin synthase (CLPNS180), EC 2.7.8.-
   2 Phosphatidylglycerol (dioctadecanoyl, n-C18:0) ⇌ cardiolipin (tetraoctadecanoyl, n-C18:0) + Glycerol  (cytoplasm)
   Genes: g.3543.peg.1209 or g.3543.peg.1325

21. myristoyl-cardiolipin synthase (CLPNS140), EC 2.7.8.-
   2 Phosphatidylglycerol (ditetradecanoyl, n-C14:0) ⇌ cardiolipin (tetratetradecanoyl, n-C14:0) + Glycerol  (cytoplasm)
   Genes: g.3543.peg.1325 or g.3543.peg.1209

22. palmitoyl-cardiolipin synthase (CLPNS160), EC 2.7.8.-
   2 Phosphatidylglycerol (dihexadecanoyl, n-C16:0) ⇌ cardiolipin (tetrahexadecanoyl, n-C16:0) + Glycerol  (cytoplasm)
   Genes: g.3543.peg.1209 or g.3543.peg.1325

23. anteisopentadecanoyl-cardiolipin synthase (CLPNSAI15), EC 2.7.8.-
   2 Phosphatidylglycerol (12-methyl-tetradecanoyl, anteiso-C15) ⇌ cardiolipin (12-methyl-tetradecanoyl, anteiso-C15) + Glycerol  (cytoplasm)
   Genes: g.3543.peg.1325 or g.3543.peg.1209

24. anteisoheptadecanoyl-cardiolipin synthase (CLPNSAI17), EC 2.7.8.-
   2 Phosphatidylglycerol (14-methyl-hexadecanoyl, anteiso-C17) ⇌ cardiolipin (14-methyl-hexadecanoyl, anteiso-C17) + Glycerol  (cytoplasm)
   Genes: g.3543.peg.1325 or g.3543.peg.1209

25. isotetradecanoyl-cardiolipin synthase (CLPNSI14), EC 2.7.8.-
   2 Phosphatidylglycerol (12-methyltridecanoyl, iso-C14) ⇌ cardiolipin (12-methyl-tridecanoyl, iso-C14) + Glycerol  (cytoplasm)
   Genes: g.3543.peg.1325 or g.3543.peg.1209

26. isopentadecanoyl-cardiolipin synthase (CLPNSI15), EC 2.7.8.-
   2 Phosphatidylglycerol (13-methyltetradecanoyl, iso-C15) ⇌ cardiolipin (13-methyl-tetradecanoyl, iso-C15) + Glycerol  (cytoplasm)
   Genes: g.3543.peg.1325 or g.3543.peg.1209

27. isohexadecanoyl-cardiolipin synthase (CLPNSI16), EC 2.7.8.-
   2 Phosphatidylglycerol (14-methylpentadecanoyl, iso-C16) ⇌ cardiolipin (14-methyl-pentadecanoyl, iso-C16) + Glycerol  (cytoplasm)
   Genes: g.3543.peg.1209 or g.3543.peg.1325

28. isoheptadecanoyl-cardiolipin synthase (CLPNSI17), EC 2.7.8.-
   2 Phosphatidylglycerol (15-methyl-hexadecanoyl, iso-C17) ⇌ cardiolipin (15-methyl-hexadecanoyl, iso-C17) + Glycerol  (cytoplasm)
   Genes: g.3543.peg.1209 or g.3543.peg.1325

29. Phosphatidylserine syntase (n-C18:0) (PSSA180), EC 2.7.8.8
   CDP-1,2-dioctadecanoylglycerol + L-serine → CMP + H+ + phosphatidylserine (dioctadecanoyl, n-C18:0)  (cytoplasm)

30. Phosphatidylserine decarboxylase (n-C18:0) (PSD180), EC 4.1.1.65
   H+ + phosphatidylserine (dioctadecanoyl, n-C18:0) → CO2 + phosphatidylethanolamine (dioctadecanoyl, n-C18:0)  (cytoplasm)

31. palmitoyl-1-acylglycerol-3-phosphate O-acyltransferase (ACOAAGPAT160), EC 2.3.1.51
   1-hexadecanoyl-sn-glycerol 3-phosphate + Palmitoyl-CoA (n-C16:0CoA) → CoA + 1,2-dihexadecanoyl-sn-glycerol 3-phosphate  (cytoplasm)
   Genes: g.3543.peg.832

32. CDP-diacylglycerol synthetase (n-C16:0) (DASYN160), EC 2.7.7.41
   CTP + H+ + 1,2-dihexadecanoyl-sn-glycerol 3-phosphate → CDP-1,2-dihexadecanoylglycerol + Diphosphate  (cytoplasm)
   Genes: g.3543.peg.1265

33. isotetradecanoyl-1-acylglycerol-3-phosphate O-acyltransferase (ACOAAGPATI14), EC 2.3.1.51
   1-isotetradecanoyl-sn-glycerol 3-phosphate (12-methyl-tridecanoyl, iso-C14) + fa1coa,Iso-C14:0 CoA Isotetradecanoyl-CoA → CoA + H+ + 1,2-diisotetradecanoyl-sn-glycerol 3-phosphate (12-methyl-tridecanoyl, iso-C14)  (cytoplasm)
   Genes: g.3543.peg.832

34. isotetradecanoyl-phosphatidate cytidylyltransferase (DASYNI14), EC 2.7.7.41
   CTP + H+ + 1,2-diisotetradecanoyl-sn-glycerol 3-phosphate (12-methyl-tridecanoyl, iso-C14) → CDP-1,2-diisotetradecanoylglycerol (12-methyl-tridecanoyl, iso-C14) + Diphosphate  (cytoplasm)
   Genes: g.3543.peg.1265

35. isopentadecanoyl-1-acylglycerol-3-phosphate O-acyltransferase (ACOAAGPATI15), EC 2.3.1.51
   1-isopentadecanoyl-sn-glycerol 3-phosphate (13-methyl-tetradecanoyl, iso-C15) + fa3coa,Iso-C15:0 CoA Isopentadecanoyl-CoA → CoA + H+ + 1,2-diisopentadecanoyl-sn-glycerol 3-phosphate (13-methyl-tetradecanoyl, iso-C15)  (cytoplasm)
   Genes: g.3543.peg.832

36. isopentadecanoyl-phosphatidate cytidylyltransferase (DASYNI15), EC 2.7.7.41
   CTP + H+ + 1,2-diisopentadecanoyl-sn-glycerol 3-phosphate (13-methyl-tetradecanoyl, iso-C15) → CDP-1,2-diisopentadecanoylglycerol (13-methyl-tetradecanoyl, iso-C15) + Diphosphate  (cytoplasm)
   Genes: g.3543.peg.1265

37. isoheptadecanoyl-1-acylglycerol-3-phosphate O-acyltransferase (ACOAAGPATI17), EC 2.3.1.51
   1-isoheptadecanoyl-sn-glycerol 3-phosphate (15-methyl-hexadecanoyl, iso-C17) + fa11coa, Iso-C17:0 CoA Isoheptadecanoyl-CoA → CoA + 1,2-diisoheptadecanoyl-sn-glycerol 3-phosphate (15-methyl-hexadecanoyl, iso-C17)  (cytoplasm)
   Genes: g.3543.peg.832

38. isoheptadecanoyl-phosphatidate cytidylyltransferase (DASYNI17), EC 2.7.7.41
   CTP + H+ + 1,2-diisoheptadecanoyl-sn-glycerol 3-phosphate (15-methyl-hexadecanoyl, iso-C17) → CDP-1,2-diisoheptadecanoylglycerol (15-methyl-hexadecanoyl, iso-C17) + Diphosphate  (cytoplasm)
   Genes: g.3543.peg.1265

39. isoheptadecanoyl-CDPdiacylglycerolsn-glycerol-3-phosphate 3-phosphatidyltransferase (PGSAI17), EC 2.7.8.5
   CDP-1,2-diisoheptadecanoylglycerol (15-methyl-hexadecanoyl, iso-C17) + Glycerol 3-phosphate → CMP + H+ + Phosphatidylglycerophosphate (15-methyl-hexadecanoyl, iso-C17)  (cytoplasm)

40. isoheptadecanoyl-Phosphatidylglycerophosphate phosphohydrolase (PGPPI17), EC 3.1.3.27
   H2O + Phosphatidylglycerophosphate (15-methyl-hexadecanoyl, iso-C17) → Phosphatidylglycerol (15-methyl-hexadecanoyl, iso-C17) + phosphate  (cytoplasm)

41. isoheptadecanoyl-CDPdiacylglycerol-serine O-phosphatidyltransferase (PSSAI17), EC 2.7.8.8
   CDP-1,2-diisoheptadecanoylglycerol (15-methyl-hexadecanoyl, iso-C17) + L-serine → CMP + H+ + Phosphatidylserine (15-methyl-hexadecanoyl, iso-C17)  (cytoplasm)

42. isoheptadecanoyl-phosphatidylserine decarboxylase (PSDI17), EC 4.1.1.65
   H+ + Phosphatidylserine (15-methyl-hexadecanoyl, iso-C17) → CO2 + Phosphatidylethanolamine (15-methyl-hexadecanoyl, iso-C17)  (cytoplasm)

43. isoheptadecanoyl-glycerol-3-phosphate O-acyltransferase (G3PATI17), EC 2.3.1.15
   Glycerol 3-phosphate + fa11coa, Iso-C17:0 CoA Isoheptadecanoyl-CoA → 1-isoheptadecanoyl-sn-glycerol 3-phosphate (15-methyl-hexadecanoyl, iso-C17) + CoA  (cytoplasm)

44. isohexadecanoyl-1-acylglycerol-3-phosphate O-acyltransferase (ACOAAGPATI16), EC 2.3.1.51
   1-isohexadecanoyl-sn-glycerol 3-phosphate (14-methyl-pentadecanoyl, iso-C16) + fa6coa,Iso-C16:0 CoA Isohexadecanoyl-CoA → CoA + H+ + 1,2-diisohexadecanoyl-sn-glycerol 3-phosphate (14-methyl-pentadecanoyl, iso-C16)  (cytoplasm)
   Genes: g.3543.peg.832

45. isohexadecanoyl-phosphatidate cytidylyltransferase (DASYNI16), EC 2.7.7.41
   CTP + H+ + 1,2-diisohexadecanoyl-sn-glycerol 3-phosphate (14-methyl-pentadecanoyl, iso-C16) → CDP-1,2-diisohexadecanoylglycerol (14-methyl-pentadecanoyl, iso-C16) + Diphosphate  (cytoplasm)
   Genes: g.3543.peg.1265

46. anteisopentadecanoyl-1-acylglycerol-3-phosphate O-acyltransferase (ACOAAGPATAI15), EC 2.3.1.51
   1-anteisopentadecanoyl-sn-glycerol 3-phosphate (12-methyl-tetradecanoyl, anteiso-C15) + fa4coa,Anteiso-C15:0 CoA Anteisopentadecanoyl-CoA → CoA + H+ + 1,2-dianteisopentadecanoyl-sn-glycerol 3-phosphate (12-methyl-tetradecanoyl, anteiso-C15)  (cytoplasm)
   Genes: g.3543.peg.832

47. anteisopentadecanoyl-phosphatidate cytidylyltransferase (DASYNAI15), EC 2.7.7.41
   CTP + H+ + 1,2-dianteisopentadecanoyl-sn-glycerol 3-phosphate (12-methyl-tetradecanoyl, anteiso-C15) → CDP-1,2-dianteisopentadecanoylglycerol (12-methyl-tetradecanoyl, anteiso-C15) + Diphosphate  (cytoplasm)
   Genes: g.3543.peg.1265

48. anteisoheptadecanoyl-1-acylglycerol-3-phosphate O-acyltransferase (ACOAAGPATAI17), EC 2.3.1.51
   1-anteisoheptadecanoyl-sn-glycerol 3-phosphate (14-methyl-hexadecanoyl, anteiso-C17) + fa12coa,Anteiso-C17:0 CoA Anteisoheptadecanoyl-CoA → CoA + 1,2-dianteisoheptadecanoyl-sn-glycerol 3-phosphate (14-methyl-hexadecanoyl, anteiso-C17)  (cytoplasm)
   Genes: g.3543.peg.832

49. anteisoheptadecanoyl-phosphatidate cytidylyltransferase (DASYNAI17), EC 2.7.7.41
   CTP + H+ + 1,2-dianteisoheptadecanoyl-sn-glycerol 3-phosphate (14-methyl-hexadecanoyl, anteiso-C17) → CDP-1,2-dianteisoheptadecanoylglycerol (14-methyl-hexadecanoyl, anteiso-C17) + Diphosphate  (cytoplasm)
   Genes: g.3543.peg.1265

50. anteisoheptadecanoyl-CDPdiacylglycerolsn-glycerol-3-phosphate 3-phosphatidyltransferase (PGSAAI17), EC 2.7.8.5
   CDP-1,2-dianteisoheptadecanoylglycerol (14-methyl-hexadecanoyl, anteiso-C17) + Glycerol 3-phosphate → CMP + H+ + Phosphatidylglycerophosphate (14-methyl-hexadecanoyl, anteiso-C17)  (cytoplasm)

51. anteisoheptadecanoyl-Phosphatidylglycerophosphate phosphohydrolase (PGPPAI17), EC 3.1.3.27
   H2O + Phosphatidylglycerophosphate (14-methyl-hexadecanoyl, anteiso-C17) → Phosphatidylglycerol (14-methyl-hexadecanoyl, anteiso-C17) + phosphate  (cytoplasm)

52. anteisoheptadecanoyl-CDPdiacylglycerol-serine O-phosphatidyltransferase (PSSAAI17), EC 2.7.8.8
   CDP-1,2-dianteisoheptadecanoylglycerol (14-methyl-hexadecanoyl, anteiso-C17) + L-serine → CMP + H+ + Phosphatidylserine (14-methyl-hexadecanoyl, anteiso-C17)  (cytoplasm)

53. anteisoheptadecanoyl-phosphatidylserine decarboxylase (PSDAI17), EC 4.1.1.65
   H+ + Phosphatidylserine (14-methyl-hexadecanoyl, anteiso-C17) → CO2 + Phosphatidylethanolamine (14-methyl-hexadecanoyl, anteiso-C17)  (cytoplasm)

54. anteisoheptadecanoyl-glycerol-3-phosphate O-acyltransferase (G3PATAI17), EC 2.3.1.15
   fa12coa,Anteiso-C17:0 CoA Anteisoheptadecanoyl-CoA + Glycerol 3-phosphate → 1-anteisoheptadecanoyl-sn-glycerol 3-phosphate (14-methyl-hexadecanoyl, anteiso-C17) + CoA  (cytoplasm)

55. CDP-diacylglycerol synthetase (n-C12:0) (DASYN120), EC 2.7.7.41
   CTP + H+ + 1,2-didodecanoyl-sn-glycerol 3-phosphate → CDP-1,2-didodecanoylglycerol + Diphosphate  (cytoplasm)
   Genes: g.3543.peg.1265

56. 1-tetradecanoyl-sn-glycerol 3-phosphate O-acyltransferase (n-C14:0) (AGPAT140), EC 2.3.1.51
   1-tetradecanoyl-sn-glycerol 3-phosphate + Myristoyl-ACP (n-C14:0ACP) → acyl carrier protein + 1,2-ditetradecanoyl-sn-glycerol 3-phosphate  (cytoplasm)
   Genes: g.3543.peg.832

57. 1-tetradec-7-enoyl-sn-glycerol 3-phosphate O-acyltransferase (n-C14:1) (AGPAT141), EC 2.3.1.51
   1-tetradec-7-enoyl-sn-glycerol 3-phosphate + cis-tetradec-7-enoyl-[acyl-carrier protein] (n-C14:1) → acyl carrier protein + 1,2-ditetradec-7-enoyl-sn-glycerol 3-phosphate  (cytoplasm)
   Genes: g.3543.peg.832

58. CDP-diacylglycerol synthetase (n-C14:1) (DASYN141), EC 2.7.7.41
   CTP + H+ + 1,2-ditetradec-7-enoyl-sn-glycerol 3-phosphate → CDP-1,2-ditetradec-7-enoylglycerol + Diphosphate  (cytoplasm)
   Genes: g.3543.peg.1265

59. 1-hexadecanoyl-sn-glycerol 3-phosphate O-acyltransferase (n-C16:0) (AGPAT160), EC 2.3.1.51
   1-hexadecanoyl-sn-glycerol 3-phosphate + Palmitoyl-ACP (n-C16:0ACP) → acyl carrier protein + 1,2-dihexadecanoyl-sn-glycerol 3-phosphate  (cytoplasm)
   Genes: g.3543.peg.832

60. 1-hexadec-7-enoyl-sn-glycerol 3-phosphate O-acyltransferase (n-C16:1) (AGPAT161), EC 2.3.1.51
   1-hexadec-9-enoyl-sn-glycerol 3-phosphate + cis-hexadec-9-enoyl-[acyl-carrier protein] (n-C16:1) → acyl carrier protein + 1,2-dihexadec-9-enoyl-sn-glycerol 3-phosphate  (cytoplasm)
   Genes: g.3543.peg.832

61. CDP-diacylglycerol synthetase (n-C16:1) (DASYN161), EC 2.7.7.41
   CTP + H+ + 1,2-dihexadec-9-enoyl-sn-glycerol 3-phosphate → CDP-1,2-dihexadec-9-enoylglycerol + Diphosphate  (cytoplasm)
   Genes: g.3543.peg.1265

62. 1-octadec-7-enoyl-sn-glycerol 3-phosphate O-acyltransferase (n-C18:1) (AGPAT181), EC 2.3.1.51
   1-octadec-11-enoyl-sn-glycerol 3-phosphate + cis-octadec-11-enoyl-[acyl-carrier protein] (n-C18:1) → acyl carrier protein + 1,2-dioctadec-11-enoyl-sn-glycerol 3-phosphate  (cytoplasm)
   Genes: g.3543.peg.832

63. CDP-diacylglycerol synthetase (n-C18:1) (DASYN181), EC 2.7.7.41
   CTP + H+ + 1,2-dioctadec-11-enoyl-sn-glycerol 3-phosphate → CDP-1,2-dioctadec-11-enoylglycerol + Diphosphate  (cytoplasm)
   Genes: g.3543.peg.1265

64. 6-carboxyhexanoate-CoA ligase (CHCOAL), EC 6.2.1.14
   ATP + CoA + Pimelate → AMP + Pimeloyl-CoA + Diphosphate  (cytoplasm)

65. glycerol-3-phosphate acyltransferase (C18:0) (G3PAT180), EC 2.3.1.15
   Glycerol 3-phosphate + Octadecanoyl-ACP (n-C18:0ACP) → 1-octadecanoyl-sn-glycerol 3-phosphate + acyl carrier protein  (cytoplasm)

66. 1-octadecanoyl-sn-glycerol 3-phosphate O-acyltransferase (n-C18:0) (AGPAT180), EC 2.3.1.51
   1-octadecanoyl-sn-glycerol 3-phosphate + Octadecanoyl-ACP (n-C18:0ACP) → acyl carrier protein + 1,2-dioctadecanoyl-sn-glycerol 3-phosphate  (cytoplasm)
   Genes: g.3543.peg.832

67. Glycerol-3-Phosphate Dehydrogenase (NAD) (G3PD1), EC 1.1.1.94
   Glycerol 3-phosphate + NAD+ ⇌ Dihydroxyacetone phosphate + H+ + NADH  (cytoplasm)
   Genes: g.3543.peg.524 or g.3543.peg.524

68. Alkaline Phosphatase (ALKP), EC 3.1.3.1
   Dihydroxyacetone phosphate + H2O → glycerone + phosphate  (cytoplasm)
   Genes: g.3543.peg.377

69. glycerol-3-phosphate dehydrogenase (NADP) (G3PD2), EC 1.1.1.94
   Glycerol 3-phosphate + NADP+ → Dihydroxyacetone phosphate + H+ + NADPH  (cytoplasm)
   Genes: g.3543.peg.524 or g.3543.peg.524

70. Phosphoethanolamine Cytidyltransferase (PETHCT), EC 2.7.7.14
   CTP + O-phosphonatoethanaminium(1-) + H+ → CDP-ethanolamine(1-) + Diphosphate  (cytoplasm)
   Genes: g.3543.peg.1115

Genes: g.3543.peg.499, g.3543.peg.832, g.3543.peg.377, g.3543.peg.1325, g.3543.peg.1209, g.3543.peg.1265, g.3543.peg.524, g.3543.peg.1115